pyrimidine deoxyribonucleotides de novo biosynthesis III in Veillonella sp. oral taxon 158 str. F0412
Subsystem of Generated by homology with MetaCyc database (JunGeng/Microbiota-D3), a genome-scale metabolic model of Veillonella sp. oral taxon 158 str. F0412. It holds 4 reactions and 3 genes.

- ATP + dUDP -> ADP + dUTP in the system. dUDP kinase (EC 2.7.4.6), encoded by WP_009352588.1.
- ATP + dTDP -> ADP + dTTP in the system. dTDP kinase (EC 2.7.4.6), encoded by WP_009351243.1 or WP_009352588.1.
- CDP + Red-Thioredoxin -> dCDP + Ox-Thioredoxin + H2O in the system. CDP reductase (EC 1.17.4.1), encoded by WP_009352473.1.
- ATP + dCDP -> ADP + dCTP in the system. dCDP kinase (EC 2.7.4.6), encoded by WP_009351243.1 or WP_009352588.1.